# Methane metabolism - Pseudonocardia sp. DSM 110487
KEGG pathway psds00680
Organism: Pseudonocardia sp. DSM 110487 (Prokaryotes > Bacteria > Actinomycetota > Pseudonocardia)
The steps and any description are KEGG's general ones. This genome's genes are matched to them by orthology.
Only part of this genome's gene assignments is listed here.
Class: Metabolism > Energy metabolism

Methane is metabolized principally by methanotrophs and methanogens in the global carbon cycle. Methanotrophs consume methane as the only source of carbon, while methanogens produce methane as a metabolic byproduct. Methylotrophs, which are microorganisms that can obtain energy for growth by oxidizing one-carbon compounds, such as methanol and methane, are situated between methanotrophs and methanogens. Methanogens can obtain energy for growth by converting a limited number of substrates to methane under anaerobic conditions. Three types of methanogenic pathways are known: CO2 to methane, methanol to methane, and acetate to methane. Methanogens use 2-mercaptoethanesulfonate (CoM; coenzyme M) as the terminal methyl carrier in methanogenesis and have four enzymes for CoM biosynthesis. Coenzyme B-Coenzyme M heterodisulfide reductase (Hdr), requiring for the final reaction steps of methanogenic pathway, is divided into two types: cytoplasmic HdrABC in most methanogens and membrane-bound HdrED in Methanosarcina species. In methanotrophs and methyltrophs methane is oxidized to form formaldehyde, which is at the diverging point for further oxidation to CO2 for energy source and assimilation for biosynthesis. There are three pathways that convert formaldehyde to C2 or C3 compounds: serine pathway, ribulose monophosphate pathway, and xylulose monophosphate pathway. The first two pathways are found in prokaryotes and the third is found in yeast. As a special case of methylotrophs, various amines can be used as carbon sources in trimethylamine metabolism.

Serine biosynthesis, glycerate-3P => serine (module M00020, complete in this genome):
(1) 3-Phospho-D-glycerate => 3-Phosphonooxypyruvate. 3-Phospho-D-glycerate + NAD+ <=> 3-Phosphonooxypyruvate + NADH + H+ (R01513, EC 1.1.1.95). Catalysed by D-3-phosphoglycerate dehydrogenase / 2-oxoglutarate reductase: serA (K1T35_18785), K1T35_33270, serA (K1T35_40120).
(2) 3-Phosphonooxypyruvate => O-Phospho-L-serine. O-Phospho-L-serine + 2-Oxoglutarate <=> 3-Phosphonooxypyruvate + L-Glutamate (R04173, EC 2.6.1.52). Catalysed by phosphoserine aminotransferase: serC (K1T35_03435).
(3) O-Phospho-L-serine => L-Serine. O-Phospho-L-serine + H2O <=> L-Serine + Orthophosphate (R00582, EC 3.1.3.3). Catalysed by phosphoserine phosphatase: serB (K1T35_07730).

F420 biosynthesis, archaea (module M00378, partly present):
(1) 5-Amino-6-(1-D-ribitylamino)uracil => 5-Amino-5-(4-hydroxybenzyl)-6-(D-ribitylimino)-5,6-dihydrouracil. 5-Amino-6-(1-D-ribitylamino)uracil + L-Tyrosine + S-Adenosyl-L-methionine <=> 5-Amino-5-(4-hydroxybenzyl)-6-(D-ribitylimino)-5,6-dihydrouracil + Iminoglycine + L-Methionine + 5'-Deoxyadenosine (R12161, EC 2.5.1.147). Catalysed by FO synthase: K1T35_42550.
(2) 5-Amino-5-(4-hydroxybenzyl)-6-(D-ribitylimino)-5,6-dihydrouracil => 7,8-Didemethyl-8-hydroxy-5-deazariboflavin. 5-Amino-5-(4-hydroxybenzyl)-6-(D-ribitylimino)-5,6-dihydrouracil + S-Adenosyl-L-methionine <=> 7,8-Didemethyl-8-hydroxy-5-deazariboflavin + Ammonia + L-Methionine + 5'-Deoxyadenosine (R12162, EC 4.3.1.32). Catalysed by FO synthase: K1T35_42550.
(3) New starting compound: (2S)-2-Phospholactate => (2S)-Lactyl-2-diphospho-5'-guanosine. (2S)-2-Phospholactate + GTP <=> (2S)-Lactyl-2-diphospho-5'-guanosine + Diphosphate (R09397, EC 2.7.7.68). Catalysed by 2-phospho-L-lactate/phosphoenolpyruvate guanylyltransferase: cofC (K1T35_39935).
(4) (2S)-Lactyl-2-diphospho-5'-guanosine + 7,8-Didemethyl-8-hydroxy-5-deazariboflavin => Coenzyme F420-0. 7,8-Didemethyl-8-hydroxy-5-deazariboflavin + (2S)-Lactyl-2-diphospho-5'-guanosine <=> Coenzyme F420-0 + GMP (R09398, EC 2.7.8.28). Catalysed by LPPG:FO 2-phospho-L-lactate transferase: cofD (K1T35_41965).
(5) Coenzyme F420-0 => Coenzyme F420-1. Coenzyme F420-0 + GTP + L-Glutamate <=> Coenzyme F420-1 + GDP + Orthophosphate (R09399, EC 6.3.2.31). Catalysed by dehydro coenzyme F420 reductase / coenzyme F420-0:L-glutamate ligase / coenzyme F420-1:gamma-L-glutamate ligase: K1T35_41960.
(6) Coenzyme F420-1 => Coenzyme F420. Coenzyme F420-1 + GTP + L-Glutamate <=> Coenzyme F420 + GDP + Orthophosphate (R09400, EC 6.3.2.34). Catalysed by dehydro coenzyme F420 reductase / coenzyme F420-0:L-glutamate ligase / coenzyme F420-1:gamma-L-glutamate ligase: K1T35_41960.

Formaldehyde assimilation, ribulose monophosphate pathway (module M00345, partly present):
(1) D-Ribulose 5-phosphate + Formaldehyde => D-arabino-Hex-3-ulose 6-phosphate. Reaction R05338.
(2) D-arabino-Hex-3-ulose 6-phosphate => D-Fructose 6-phosphate. Reaction R05339.
(3) D-Fructose 6-phosphate => D-Fructose 1,6-bisphosphate. ATP + D-Fructose 6-phosphate <=> ADP + D-Fructose 1,6-bisphosphate (R00756, EC 2.7.1.11). Catalysed by 6-phosphofructokinase 1: K1T35_08305; ATP-dependent phosphofructokinase / diphosphate-dependent phosphofructokinase: K1T35_41320.
(4) D-Fructose 1,6-bisphosphate <=> D-Glyceraldehyde 3-phosphate. D-Fructose 1,6-bisphosphate <=> Glycerone phosphate + D-Glyceraldehyde 3-phosphate (R01068, EC 4.1.2.13). Catalysed by fructose-bisphosphate aldolase, class II: K1T35_36400, fbaA (K1T35_46450).

Further reactions:
- Glycine => L-Serine. 5,10-Methylenetetrahydrofolate + Glycine + H2O <=> Tetrahydrofolate + L-Serine (R00945, EC 2.1.2.1). Catalysed by glycine hydroxymethyltransferase: K1T35_07085, K1T35_40865.
- L-Serine => Hydroxypyruvate. L-Serine + Glyoxylate <=> Hydroxypyruvate + Glycine (R00588, EC 2.6.1.45). Catalysed by alanine-glyoxylate transaminase / serine-glyoxylate transaminase / serine-pyruvate transaminase: K1T35_03760.
- 2-Phospho-D-glycerate <=> Phosphoenolpyruvate. 2-Phospho-D-glycerate <=> Phosphoenolpyruvate + H2O (R00658, EC 4.2.1.11). Catalysed by enolase 1/2/3: eno (K1T35_04710).
- Oxaloacetate => (S)-Malate. (S)-Malate + NAD+ <=> Oxaloacetate + NADH + H+ (R00342, EC 1.1.1.37). Catalysed by malate dehydrogenase: K1T35_33640.
- 5,10-Methylenetetrahydromethanopterin => 5-Methyl-5,6,7,8-tetrahydromethanopterin. 5,10-Methylenetetrahydromethanopterin + Reduced coenzyme F420 <=> 5-Methyl-5,6,7,8-tetrahydromethanopterin + Coenzyme F420 (R04464, EC 1.5.98.2). Catalysed by 5,10-methylenetetrahydromethanopterin reductase: K1T35_36315, K1T35_44495.
- Acetate <=> Acetyl phosphate. ATP + Acetate <=> ADP + Acetyl phosphate (R00315, EC 2.7.2.1). Catalysed by acetate kinase: K1T35_20185.
- Acetyl phosphate <=> Acetyl-CoA. Acetyl-CoA + Orthophosphate <=> CoA + Acetyl phosphate (R00230, EC 2.3.1.8). Catalysed by phosphate acetyltransferase: pta (K1T35_28720).
- Acetate <=> Acetyl-CoA. ATP + Acetate + CoA <=> AMP + Diphosphate + Acetyl-CoA (R00235, EC 6.2.1.1). Catalysed by acetyl-CoA synthetase: acs (K1T35_02030), K1T35_31075.
- (2R)-O-Phospho-3-sulfolactate => (2R)-3-Sulfolactate. (2R)-O-Phospho-3-sulfolactate + H2O <=> (2R)-3-Sulfolactate + Orthophosphate (R05789, EC 3.1.3.71). Catalysed by 2-phosphosulfolactate phosphatase: K1T35_39490.
- (2R)-3-Sulfolactate => 3-Sulfopyruvate. (2R)-3-Sulfolactate + NAD+ <=> 3-Sulfopyruvate + NADH + H+ (R07136, EC 1.1.1.37). Catalysed by malate dehydrogenase: K1T35_33640.
- Trimethylamine => 2-(Methylthio)ethanesulfonate. Trimethylamine + Coenzyme M <=> 2-(Methylthio)ethanesulfonate + Dimethylamine (R09124, EC 2.1.1.250). Catalysed by trimethylamine---corrinoid protein Co-methyltransferase: K1T35_26935.
- D-Fructose 1,6-bisphosphate => D-Fructose 6-phosphate. D-Fructose 1,6-bisphosphate + H2O <=> D-Fructose 6-phosphate + Orthophosphate (R00762, EC 3.1.3.11). Catalysed by fructose-1,6-bisphosphatase II: glpX (K1T35_05035).
- L-Serine => 5,10-Methylenetetrahydromethanopterin. L-Serine + 5,6,7,8-Tetrahydromethanopterin <=> 5,10-Methylenetetrahydromethanopterin + Glycine + H2O (R09099, EC 2.1.2.1). Catalysed by glycine hydroxymethyltransferase: K1T35_07085, K1T35_40865.
- 2-Phospho-D-glycerate <=> 3-Phospho-D-glycerate (R01518, EC 5.4.2.11). Catalysed by 2,3-bisphosphoglycerate-dependent phosphoglycerate mutase: K1T35_44450.
- Phosphoenolpyruvate => Enolpyruvoyl-2-diphospho-5'-guanosine. Phosphoenolpyruvate + GTP <=> Enolpyruvoyl-2-diphospho-5'-guanosine + Diphosphate (R12646, EC 2.7.7.105). Catalysed by 2-phospho-L-lactate/phosphoenolpyruvate guanylyltransferase: cofC.
- Enolpyruvoyl-2-diphospho-5'-guanosine + 7,8-Didemethyl-8-hydroxy-5-deazariboflavin => Dehydro coenzyme F420-0. Enolpyruvoyl-2-diphospho-5'-guanosine + 7,8-Didemethyl-8-hydroxy-5-deazariboflavin <=> GMP + Dehydro coenzyme F420-0 (R12648, EC 2.7.8.28). Catalysed by LPPG:FO 2-phospho-L-lactate transferase: cofD.
- Dehydro coenzyme F420-0 => Coenzyme F420-0. Coenzyme F420-0 + FMN <=> Dehydro coenzyme F420-0 + Reduced FMN (R12720, EC 1.3.8.17). Catalysed by dehydro coenzyme F420 reductase / coenzyme F420-0:L-glutamate ligase / coenzyme F420-1:gamma-L-glutamate ligase: K1T35_41960.
- Formate => CO2. Formate + NAD+ <=> H+ + CO2 + NADH (R00519, EC 1.17.1.9). Catalysed by formate dehydrogenase: K1T35_44080; formate dehydrogenase major subunit: fdhF (K1T35_12580), K1T35_30530, fdhF (K1T35_39360); formate dehydrogenase subunit delta: K1T35_12575.
- Pyruvate => Phosphoenolpyruvate. ATP + Pyruvate + H2O <=> AMP + Phosphoenolpyruvate + Orthophosphate (R00199, EC 2.7.9.2). Catalysed by pyruvate, water dikinase: K1T35_21195.
- Formaldehyde => Formate. Formaldehyde + NAD+ + H2O <=> Formate + NADH + H+ (R00604, EC 1.2.1.46). Catalysed by glutathione-independent formaldehyde dehydrogenase: fdhA (K1T35_23000), K1T35_29565.
- S-(Hydroxymethyl)glutathione => S-Formylglutathione. S-(Hydroxymethyl)glutathione + NAD+ <=> S-Formylglutathione + NADH + H+ (R06983, EC 1.1.1.284). Catalysed by S-(hydroxymethyl)glutathione dehydrogenase / alcohol dehydrogenase: K1T35_02840.
- Methylamine => N-Methyl-L-glutamate. Methylamine + L-Glutamate <=> Ammonia + N-Methyl-L-glutamate (R01586, EC 2.1.1.21). Catalysed by methylamine---glutamate N-methyltransferase subunit A: K1T35_20940; methylamine---glutamate N-methyltransferase subunit B: K1T35_20935; methylamine---glutamate N-methyltransferase subunit C: K1T35_20930.

Modules complete in this genome:
- Serine biosynthesis, glycerate-3P => serine (M00020)
